2015_07_30_model (marichards/methanococcus): genome-scale metabolic model of an organism or community that the file does not name
File 2015_07_30_model.mat in the GitHub repository marichards/methanococcus.
M_maripaludis_probanno.xml

The model has 686 reactions, 702 metabolites and 527 genes. Metabolites by compartment: cytosol 650, extracellular space 52.

Subsystems (reactions, genes):
- Exchange: 55, 0
- Transport: 54, 71
- Reactions with no subsystem: 33, 26
- Glycerolipid and Glycerophospholipid Metabolism (Bacteria): 30, 5
- Coenzyme B12 Biosynthesis: 27, 19
- Protein Degradation: 19, 2
- Coenzyme B Biosynthesis: 17, 4
- Tetrahydromethanopterin Biosynthesis: 16, 7
- Methanogenesis: 14, 98
- Amino Acid Biosynthesis: 13, 10
- Fatty Acid Biosynthesis: 13, 1
- Archaellin Synthesis: 13, 14
- De Novo Purine Biosynthesis: 12, 12
- Glycolysis and Gluconeogenesis: 12, 9
- Methionine Biosynthesis: 10, 7
- Histidine Biosynthesis: 10, 12
- Teichoic and Lipoteichoic Acids Biosynthesis: 10, 1
- Unsaturated Fatty Acid Biosynthesis; Biotin Biosynthesis: 10, 1
- Arginine Biosynthesis: 9, 8
- Chorismate Synthesis: 9, 8
- NAD/NADP Cofactor Biosynthesis: 9, 6
- Purine Conversions: 9, 6
- Coenzyme A Biosynthesis: 9, 7
- Pyrimidine Conversions: 9, 7
- Coenzyme F420 Biosynthesis: 9, 7
- Methylglyoxal Metabolism: 9, 3
- Riboflavin, FMN, and FAD Metabolism: 8, 4
- Branched Chain Amino Acid Biosynthesis: 8, 6
- Heme and Siroheme Biosynthesis: 8, 9
- Tryptophan Synthesis: 8, 7
- Purine Conversions; Pyrimidine Conversions: 8, 1
- De Novo Pyrimidine Synthesis: 7, 11
- Lysine Biosynthesis DAP Pathway: 7, 6
- Menaquinone and Phylloquinone Biosynthesis: 7, 0
- Methanofuran Biosynthesis: 7, 2
- Peptidoglycan Biosynthesis: 6, 4
- Folate Biosynthesis: 6, 2
- Thiamin Biosynthesis: 6, 4
- Isoprenoid Biosynthesis; Archaeal Lipids: 6, 4
- Coenzyme M Biosynthesis: 5, 5
- Coenzyme A Biosynthesis; Branched Chain Amino Acid Biosynthesis: 5, 2
- Coenzyme F430 Biosynthesis: 5, 0
- Glutamine/Glutamate/Aspartate/Asparagine Biosynthesis: 4, 5
- Pentose Phosphate Pathway: 4, 4
- Ribonucleotide Reduction: 4, 1
- Methionine Salvage: 4, 4
- Biotin Biosynthesis: 4, 4
- TCA Cycle: 4, 9
- Polyprenyl Diphosphate Biosynthesis: 4, 1
- Archaeal Lipids: 3, 1
- Protein Acetylation and Deacetylation in Bacteria: 3, 1
- Sialic Acid Metabolism: 3, 3
- Ubiquionine Biosynthesis: 3, 2
- Pyruvate Metabolism II: Acetyl-CoA, Acetogenesis from Pyruvate: 3, 2
- Polyamine Metabolism: 2, 2
- Threonine and Homoserine Biosynthesis: 2, 1
- N-Linked Glycosylation in Bacteria: 2, 1
- Phenylalanine and Tyrosine Branches from Chorismate: 2, 3
- Branched Chain Amino Acid Degradation Regulons: 2, 2
- Sulfate Assimilation: 2, 2
- dTDP-Rhamnose Synthesis: 2, 2
- Threonine Degradation; Glycine Biosynthesis: 2, 0
- KDO2-Lipid A Biosynthesis: 2, 2
- Glutathione Biosynthesis: 2, 2
- Glycolysis: 2, 1
- Glycolate, Glyoxylate Interconversions: 2, 0
- Protocatechuate branch of beta-ketoadipate pathway: 1, 2
- Glyoxylate Bypass: 1, 1
- Lysine Degradation: 1, 1
- Serine Biosynthesis: 1, 2
- Selenocysteine Metabolism: 1, 1
- Creatine and Creatinine Degradation: 1, 1
- Ribosome LSU (Bacteria): 1, 18
- Acetoin, Butanediol Metabolism: 1, 1
- Formaldehyde Assimilation: Ribulose Monophosphate Pathway: 1, 1
- DNA-Replication: 1, 7
- Alanine Biosynthesis: 1, 1
- Folate Biosynthesis; Pentose Phosphate Pathway: 1, 1
- Valine, Leucine, and Isoleucine Biosynthesis: 1, 1
- Pyridoxin(Vitamin B6) Biosynthesis: 1, 2
- tRNA Modification (Bacteria); rRNA Modification (Bacteria): 1, 1
- Glycine Reductase, Sarcosine Reductase, and Betaine Reductase: 1, 2
- Branched Chain Amino Acid Biosynthesis; Acetoin, Butanediol Metabolism: 1, 2
- tRNA Modification (Bacteria): 1, 2
- Nitrogen Fixation: 1, 6
- Methionine Degradation: 1, 2
- Pyruvate Alanine Serine Interconversions: 1, 1
- Sphingolipid Biosynthesis; Biotin Biosynthesis: 1, 1
- Pentose Phosphate Pathway; De Novo Purine Biosynthesis: 1, 1
- Pyruvate:Ferredoxin Oxidoreductase: 1, 6
- Sucrose Metabolism; Teichuronic Acid Biosynthesis: 1, 1
- tRNA Aminoacylation; Heme and Siroheme Biosynthesis: 1, 1
- cAMP Signaling in Bacteria; Purine Conversions: 1, 2
- Folate Biosynthesis; Tryptophan Synthesis: 1, 1
- L-Fucose Utilization: 1, 1
- HMG CoA Synthesis: 1, 1
- Histidine Biosynthesis; Purine Conversions: 1, 1
- cAMP Signaling in Bacteria: 1, 2
- Methionine Biosynthesis/Degradation: 1, 1
- Lysine Biosynthesis DAP Pathway; Threonine and Homoserine Biosynthesis: 1, 1
- Branched Chain Amino Acid Synthesis; Acetoin, Butanediol Metabolism: 1, 2
- Peptidoglycan Biosynthesis; Amino Acid Biosynthesis: 1, 1
- Glycolysis and Gluconeogenesis; Theronine and Homoserine Biosynthesis: 1, 3
- Glycogen Metabolism: 1, 1
- Thioredoxin-disulfide Reductase; Pyrimidine Conversions: 1, 1
- Sucrose Metabolism: 1, 1
- Peptide Methionine Sufoxide Reductase: 1, 1
- Lysine Biosynthesis; Threonine and Homoserine Biosynthesis: 1, 1
- Glycine and Serine Utilization: 1, 1
- Isoprenoid Biosynthesis: 1, 1
- Mannose Metabolism: 1, 2
- Succinate Dehydrogenase: 1, 2
- Coenzyme B12 Synthesis: 1, 1
- Glycine and Serine Utilization; Serine Biosynthesis: 1, 2
- HPr Catabolite Repression System: 1, 1
- Polyamine Metabnolism; Arginine and Ornithine Degradation: 1, 1
- Non-Growth Associated Maintenance: 1, 0
- Hydroxyaromatic Decarboxylase Family: 1, 2
- Glycine and Serine Utilization; Serine Biosynthesis; Pyridoxin Biosynthesis: 1, 1
- Glutathione: Biosynthesis and gamma-Glutamyl Cycle: 1, 0
- Chorismate Synthesis; Phenylalanine Synthesis: 1, 0
- CO2 Uptake, Carboxysome: 1, 2
- LOS Core Oligosaccharide Biosynthesis: 1, 3
- Inorganic Sulfur Assimilation: 1, 0
- Glycine and Serine Utilization; Threonine Degradation; Glycine Biosynthesis: 1, 1
- Polyamine Metabolism; Arginine and Ornithine Degradation: 1, 0
- Glutathione: Redox Cycle: 1, 1
- LOS core oligosaccharide biosynthesis: 1, 1
- Triacylglycerol Metabolism: 1, 1
- Coenzyme B12 Biosynthesis; Heme and Siroheme Biosynthesis: 1, 1
- Threonine Degradation; Arginine and Ornithine Degradation: 1, 0
- Pyruvate Metabolism I: Anaplerotic Reactions, PEP: 1, 2
- Cysteine Biosynthesis: 1, 1
- Formate Hydrogenase: 1, 1
- Arginine and Ornithine Degradation: 1, 1
- Tryptophan Catabolism; Pyruvate Metabolism II: Acetyl-CoA, Acetogenesis from Pyruvate: 1, 1
- Sulfur Assimilation: 1, 0
- Serine-Glyoxylate Cycle: 1, 0

Biomass reaction GramNegativeBiomass auto biomass: 0.246697 L-Arginine [cytosol] + 0.00309647 CoA [cytosol] + 0.127801 L-Methionine [cytosol] + 35.5403 H2O [cytosol] + 0.427934 L-Alanine [cytosol] + 0.211073 L-Threonine [cytosol] + 0.00309647 NADP [cytosol] + 0.00309647 Mg [cytosol] + 0.00309647 NAD [cytosol] + 0.00309647 Riboflavin [cytosol] + 40.1102 ATP [cytosol] + 0.200831 L-Aspartate [cytosol] + 0.50987 Glycine [cytosol] + 0.285438 L-Lysine [cytosol] + 0.179456 L-Serine [cytosol] + 0.00309647 Siroheme [cytosol] + 0.00309647 Fe2 [cytosol] + 0.0841036 CTP [cytosol] + 0.135407 GTP [cytosol] + 0.00309647 Putrescine [cytosol] + 0.00309647 Spermidine [cytosol] + 0.219088 L-Glutamate [cytosol] + 0.219088 L-Glutamine [cytosol] + 0.0214393 dATP [cytosol] + 0.0761465 L-Cysteine [cytosol] + 0.0214393 TTP [cytosol] + 0.375389 L-Leucine [cytosol] + 0.00309647 K [cytosol] + 0.00309647 S-Adenosyl-L-methionine [cytosol] + Protein_biosynthesis [cytosol] + 0.0908319 UTP [cytosol] + 0.120677 L-Tyrosine [cytosol] + DNA_replication [cytosol] + 0.00309647 Co2 [cytosol] + 0.200831 L-Asparagine [cytosol] + 0.0030965 H4MPT [cytosol] + 0.0030965 CoM [cytosol] + 0.00309647 FAD [cytosol] + 0.0472019 L-Tryptophan [cytosol] + 0.0106076 dCTP [cytosol] + 0.00309647 Pyridoxal_phosphate [cytosol] + 0.184355 L-Proline [cytosol] + 0.00309647 TPP [cytosol] + 0.0030965 HTP [cytosol] + 0.0030965 Methanofuran [cytosol] + RNA_transcription [cytosol] + 0.0030965 Coenzyme_F420 [cytosol] + 0.241799 L-Isoleucine [cytosol] + 0.154519 L-Phenylalanine [cytosol] + 0.0106076 dGTP [cytosol] + 0.0792636 L-Histidine [cytosol] + 0.00309647 Cl- [cytosol] + 0.352233 L-Valine [cytosol] + 0.00309647 fe3 [cytosol] + 0.00309647 GSH [cytosol] + 0.00309647 Ca2 [cytosol] + 0.00309647 Calomide [cytosol] + 0.00309647 ACP [cytosol] + 0.0030965 Factor_430 [cytosol] + 0.0030965 Coenzyme_F420-3 [cytosol] + 0.0030965 Molybdenum [cytosol] + 0.0030965 Archaellin [extracellular space] => 40 H [cytosol] + 39.9969 Phosphate [cytosol] + 40 ADP [cytosol] + 0.484612 PPi [cytosol] + 0.00309647 Dimethylbenzimidazole [cytosol] + 0.00309647 apo-ACP [cytosol] + Biomass [cytosol] + 0.00309647 Cobinamide [cytosol]